Pathway: beta-Alanine metabolism - Beijerinckiaceae bacterium MG08
KEGG pathway bbai00410
Organism: Beijerinckiaceae bacterium MG08 (Prokaryotes > Bacteria > Alphaproteobacteria > unclassified Beijerinckiaceae)
Projected from a reference pathway through KEGG orthologs, so not all of it need apply to this organism.
Only part of this genome's gene assignments is listed here.
Class: Metabolism > Metabolism of other amino acids

Reactions
- Propenoyl-CoA <=> 3-Hydroxypropionyl-CoA. 3-Hydroxypropionyl-CoA <=> Propenoyl-CoA + H2O (R03045, EC 4.2.1.17). Catalysed by 3-hydroxyacyl-CoA dehydrogenase / enoyl-CoA hydratase / 3-hydroxybutyryl-CoA epimerase: CU048_01095; 3-hydroxyacyl-CoA dehydrogenase / enoyl-CoA hydratase / 3-hydroxybutyryl-CoA epimerase / enoyl-CoA isomerase: CU048_05445.
